SRR9222053.asm1 (Gibbons-Lab/2021_microbiome_course_data): Fatty Acid Metabolism
Organism: an organism or community that the file does not name
15 reactions and 3 genes.
The model file names no subsystems; reactions are grouped by the subsystem or pathway that their identifiers have in BiGG, VMH, KEGG or MetaCyc, so a group may be only a fragment of its pathway.

1. Fatty acid  CoA ligase  hexanoate (FACOAL60i)
   ATP + CoA + Hexanoate (n-C6:0) => AMP + Hexanoyl-CoA (n-C6:0CoA) + Diphosphate  (cytosol)
   Genes: k141_295_58

2. PLCD
   H2O + Phosphatidyl 1D myo inositol => 1,2-Diacyl-sn-glycerol (dihexadecanoyl, n-C16:0) + H+ + 1D-myo-Inositol 1-phosphate  (cytosol)
   MetaNetX MNXR102900

3. Fatty acid CoA thioesterase  pentanoate (FACOAE50)
   H2O + Pentanoyl-CoA => CoA + H+ + Pentanoate  (cytosol)

4. Fatty acid  CoA ligase  pentanoate (FACOAL50i)
   ATP + CoA + Pentanoate => AMP + Diphosphate + Pentanoyl-CoA  (cytosol)
   Genes: k141_295_58

5. FAO11
   ATP + 8 CoA + 6 FAD + 7 H2O + Hexadecenoate (n-C16:1) + 7 NAD+ => 8 Acetyl-CoA + AMP + 6 FADH2 + 7 H+ + 7 NADH + Diphosphate  (cytosol)
   MetaNetX MNXR99247

6. Fatty acid synthase  n C80   lumped reaction (FAS80_L), EC 2.3.1.85
   Acetyl-CoA + 8 H+ + 3 Malonyl CoA + 6 NADPH => 3 CO2 + 4 CoA + 2 H2O + 6 NADP+ + Octanoate (n-C8:0)  (cytosol)
   Genes: k141_76_8
   MetaNetX MNXR99416

7. Fatty acid synthase  n C100 (FAS100), EC 2.3.1.85
   3 H+ + Malonyl CoA + 2 NADPH + Octanoate (n-C8:0) => CO2 + CoA + Decanoate (n-C10:0) + H2O + 2 NADP+  (cytosol)
   Genes: k141_76_8
   MetaNetX MNXR99382

8. Fatty acid synthase  n C120 (FAS120), EC 2.3.1.85
   Decanoate (n-C10:0) + 3 H+ + Malonyl CoA + 2 NADPH => CO2 + CoA + Dodecanoate (n-C12:0) + H2O + 2 NADP+  (cytosol)
   Genes: k141_76_8
   MetaNetX MNXR99386

9. Fatty acid synthase  n C140 (FAS140), EC 2.3.1.85
   Dodecanoate (n-C12:0) + 3 H+ + Malonyl CoA + 2 NADPH => CO2 + CoA + H2O + 2 NADP+ + Tetradecanoate (n-C14:0)  (cytosol)
   Genes: k141_76_4 or k141_76_8
   MetaNetX MNXR99390

10. Fatty acid synthase  n C160 (FAS160), EC 2.3.1.85
   3 H+ + Malonyl CoA + 2 NADPH + Tetradecanoate (n-C14:0) => CO2 + CoA + H2O + Hexadecanoate (n-C16:0) + 2 NADP+  (cytosol)
   Genes: k141_76_8
   MetaNetX MNXR99396

11. Fatty acid synthase  n C180 (FAS180), EC 2.3.1.85
   3 H+ + Hexadecanoate (n-C16:0) + Malonyl CoA + 2 NADPH => CO2 + CoA + H2O + 2 NADP+ + Octadecanoate (n-C18:0)  (cytosol)
   Genes: k141_76_8
   MetaNetX MNXR99402

12. Fatty acid oxidation (octadecanoate) (FAO3)
   ATP + 9 CoA + 8 FAD + 8 H2O + 8 NAD+ + Octadecanoate (n-C18:0) => 9 Acetyl-CoA + AMP + 8 FADH2 + 8 H+ + 8 NADH + Diphosphate  (cytosol)
   MetaNetX MNXR99259

13. Fatty acid synthase  n C181 (FAS181)
   4 H+ + Hexadecanoate (n-C16:0) + Malonyl CoA + 3 NADPH + O2 => CO2 + CoA + 3 H2O + 3 NADP+ + Octadecenoate (n-C18:1)  (cytosol)
   Genes: k141_76_8
   MetaNetX MNXR99406

14. Fatty acid synthase  n C161 (FAS161)
   4 H+ + Malonyl CoA + 3 NADPH + O2 + Tetradecanoate (n-C14:0) => CO2 + CoA + 3 H2O + Hexadecenoate (n-C16:1) + 3 NADP+  (cytosol)
   Genes: k141_76_8
   MetaNetX MNXR99400

15. Long-Chain-Fatty-Acid Coenzyme A Ligase (HMR_0188)
   ATP + CoA + Dodecanoate (n-C12:0) => AMP + Dodecanoyl-CoA (n-C12:0CoA) + Diphosphate  (cytosol)
   Genes: k141_295_58